AGORA2 Escherichia coli KTE177: Valine, leucine, and isoleucine metabolism
Organism: Escherichia coli KTE177
32 reactions and 37 genes.

1. acyl-CoA dehydrogenase (Isobutiryl-CoA), EC 1.3.8.1
   2 isobutyryl-CoA(4-) + O2 → 2 2-Methylprop-2-enoyl-CoA + 2 Water  (cytosol)
   Genes: WKU_RS22255
   MetaNetX MNXR428

2. (2S)-alpha-Leucine 2,3-aminomutase
   L-leucine ⇌ (3R)-beta-Leucine  (cytosol)
   Genes: WKU_RS11935

3. dihydroxy-acid dehydratase (2,3-dihydroxy-3-methylbutanoate), EC 4.2.1.9
   (R)-2,3-Dihydroxy-3-methylbutanoate → 3-methyl-2-oxobutanoate + Water  (cytosol)
   Genes: 1169402.3.4082.peg
   MetaNetX MNXR68691

4. 3-methyl-2-oxobutanoate synthase, EC 2.3.3.13, 4.1.3.12
   3-Carboxy-3-hydroxy-4-methylpentanoate + Coenzyme A + proton ⇌ 3-methyl-2-oxobutanoate + Acetyl-CoA + Water  (cytosol)
   Genes: 1169402.3.108.peg
   MetaNetX MNXR3135

5. Valine Transaminase, EC 2.6.1.42, 2.6.1.6
   2-Oxoglutarate + L-valine ⇌ 3-methyl-2-oxobutanoate + L-glutamate  (cytosol)
   Genes: 1169402.3.4081_18.peg
   KEGG R01214; MetaNetX MNXR96230

6. Valine-pyruvate aminotransferase, reversible, EC 2.6.1.66
   Pyruvate + L-valine ⇌ 3-methyl-2-oxobutanoate + L-alanine  (cytosol)
   Genes: 1169402.3.3880.peg
   MetaNetX MNXR5342

7. Isoleucine Transaminase, EC 2.6.1.42
   2-Oxoglutarate + L-isoleucine ⇌ 3-methyl-2-oxopentanoate + L-glutamate  (cytosol)
   Genes: 1169402.3.4081_18.peg
   Rhea 24804; KEGG R02199; MetaNetX MNXR96228

8. 2-oxoisovalerate dehydrogenase (acylating; 3-methyl-2-oxopentanoate), EC 1.2.1.25
   3-methyl-2-oxopentanoate + Coenzyme A + Nicotinamide adenine dinucleotide → 2-methylbutanoyl-CoA(4-) + Carbon dioxide + Nicotinamide adenine dinucleotide - reduced  (cytosol)
   MetaNetX MNXR79602

9. (S)-2-methylbutanoyl-CoA:oxygen 2,3-oxidoreductase, EC 1.3.8.1
   2 2-methylbutanoyl-CoA(4-) + O2 → 2 2-methylcrotonoyl-CoA(4-) + 2 Water  (cytosol)
   Genes: WKU_RS22255
   MetaNetX MNXR79601

10. Leucine Transaminase, EC 2.6.1.42, 2.6.1.6, 2.6.1.67
   2-Oxoglutarate + L-leucine ⇌ 4-methyl-2-oxopentanoate + L-glutamate  (cytosol)
   Genes: 1169402.3.4081_18.peg
   Rhea 18324; KEGG R01090; MetaNetX MNXR96229

11. 2-oxoisovalerate dehydrogenase (acylating; 4-methyl-2-oxopentaoate), EC 1.2.1.25
   4-methyl-2-oxopentanoate + Coenzyme A + Nicotinamide adenine dinucleotide ⇌ Carbon dioxide + Isovaleryl-CoA + Nicotinamide adenine dinucleotide - reduced  (cytosol)
   MetaNetX MNXR3955

12. 3 hydroxyisobutyrate dehydrogenase, EC 1.1.1.31
   3-hydroxy-2-methylpropanoate + Nicotinamide adenine dinucleotide → 2-methyl-3-oxopropanoate + proton + Nicotinamide adenine dinucleotide - reduced  (cytosol)
   Genes: WKU_RS03695 or WKU_RS11580
   MetaNetX MNXR2960

13. (2R,3S)-3-methylmalate:NAD+ oxidoreductase
   D-erythro-3-Methylmalate + Nicotinamide adenine dinucleotide → 2-Oxobutanoate + Carbon dioxide + Nicotinamide adenine dinucleotide - reduced  (cytosol)
   Genes: 1169402.3.107.peg

14. (S)-2-Aceto-2-hydroxybutanoate pyruvate-lyase (carboxylating), EC 2.2.1.6
   2-Oxobutanoate + Hydroxy ethyl Thiamin diphosphate ⇌ (S)-2-Aceto-2-hydroxybutanoate + Thiamine diphosphate  (cytosol)
   Genes: 1169402.3.113_6.peg or 1169402.3.114_7.peg or 1169402.3.3989_7.peg or 1169402.3.3990_6.peg or 1169402.3.4079_6.peg or 1169402.3.4080_7.peg
   MetaNetX MNXR79679

15. (S)-2-Aceto-2-hydroxybutanoate isomerase, EC 1.1.1.86, 5.4.99.3
   (S)-2-Aceto-2-hydroxybutanoate ⇌ (R)-3-Hydroxy-3-methyl-2-oxopentanoate  (cytosol)
   Genes: (WKU_RS04035 or WP_000024951.1) or (WP_000024951.1 or WKU_RS04035)
   MetaNetX MNXR76597

16. (R)-2,3-Dihydroxy-3-methylpentanoate:NADP+ oxidoreductase, EC 1.1.1.86
   (R)-2,3-Dihydroxy-3-methylpentanoate + Nicotinamide adenine dinucleotide phosphate ⇌ (R)-3-Hydroxy-3-methyl-2-oxopentanoate + proton + Nicotinamide adenine dinucleotide phosphate - reduced  (cytosol)
   Genes: (WKU_RS04035 or WP_000024951.1) or (WP_000024951.1 or WKU_RS04035)
   MetaNetX MNXR83171

17. ketol-acid reductoisomerase (2-Acetolactate), EC 1.1.1.86
   (S)-2-Aceto-2-hydroxybutanoate + proton + Nicotinamide adenine dinucleotide phosphate - reduced ⇌ (R)-2,3-Dihydroxy-3-methylpentanoate + Nicotinamide adenine dinucleotide phosphate  (cytosol)
   Genes: 1169402.3.4085.peg

18. Dihydroxy-acid dehydratase (2,3-dihydroxy-3-methylpentanoate), EC 4.2.1.9
   (R)-2,3-Dihydroxy-3-methylpentanoate → 3-methyl-2-oxopentanoate + Water  (cytosol)
   Genes: 1169402.3.4082.peg
   MetaNetX MNXR79704

19. pyruvatethiamin diphosphate acetaldehydetransferase, EC 2.2.1.6
   proton + Pyruvate + Thiamine diphosphate → Carbon dioxide + Hydroxy ethyl Thiamin diphosphate  (cytosol)
   Genes: ((WP_001252744.1 or WKU_RS04505 or WKU_RS23020 or WKU_RS04060) and (WKU_RS23025 or WKU_RS04065 or WKU_RS04500)) or (WKU_RS22855 or WP_000003820.1) or WP_000168467.1
   MetaNetX MNXR73600

20. 2-Acetolactate pyruvate-lyase (carboxylating), EC 2.2.1.6
   (S)-2-Acetolactate + Thiamine diphosphate ⇌ Hydroxy ethyl Thiamin diphosphate + Pyruvate  (cytosol)
   Genes: 1169402.3.113_6.peg or 1169402.3.114_7.peg or 1169402.3.3989_7.peg or 1169402.3.3990_6.peg or 1169402.3.4079_6.peg or 1169402.3.4080_7.peg
   MetaNetX MNXR70454

21. acetolactate synthase, EC 2.2.1.6
   proton + 2 Pyruvate → (S)-2-Acetolactate + Carbon dioxide  (cytosol)
   Genes: WP_000168467.1
   MetaNetX MNXR68259

22. (S)-2-Acetolactate isomerase, EC 5.4.99.3, 1.1.1.86
   (S)-2-Acetolactate ⇌ 2-Oxo-3-hydroxyisovalerate  (cytosol)
   Genes: 1169402.3.4085.peg
   MetaNetX MNXR74397

23. ketol-acid reductoisomerase (2,3-dihydroxy-3-methylbutanoate), EC 1.1.1.86
   (R)-2,3-Dihydroxy-3-methylbutanoate + Nicotinamide adenine dinucleotide phosphate ⇌ 2-Oxo-3-hydroxyisovalerate + proton + Nicotinamide adenine dinucleotide phosphate - reduced  (cytosol)
   Genes: 1169402.3.4085.peg
   MetaNetX MNXR74267

24. ketol-acid reductoisomerase (2,3-dihydroxy-3-methylbutanoate), EC 1.1.1.86
   (R)-2,3-Dihydroxy-3-methylbutanoate + Nicotinamide adenine dinucleotide phosphate ⇌ (S)-2-Acetolactate + proton + Nicotinamide adenine dinucleotide phosphate - reduced  (cytosol)
   Genes: 1169402.3.4085.peg
   MetaNetX MNXR69294

25. Lipoamide synthase, EC 1.2.4.1
   S-Acetyldihydrolipoamide + Thiamine diphosphate → Hydroxy ethyl Thiamin diphosphate + lipoamide  (cytosol)
   Genes: WKU_RS22855 or WP_000003820.1
   MetaNetX MNXR79609

26. 3-isopropylmalate dehydrogenase (EC 1.1.1.85)
   3-Carboxy-2-hydroxy-4-methylpentanoate + Nicotinamide adenine dinucleotide ⇌ 3-Carboxy-4-methyl-2-oxopentanoate + proton + Nicotinamide adenine dinucleotide - reduced  (cytosol)
   Genes: 1169402.3.107.peg
   MetaNetX MNXR3132

27. 2-Oxo-4-methyl-3-carboxypentanoate decarboxylation, EC 1.1.1.85
   3-Carboxy-4-methyl-2-oxopentanoate + proton → 4-methyl-2-oxopentanoate + Carbon dioxide  (cytosol)
   MetaNetX MNXR3962

28. 3-isopropylmalate dehydratase, EC 4.2.1.33
   3-Carboxy-2-hydroxy-4-methylpentanoate ⇌ 2-Isopropylmaleate + Water  (cytosol)
   Genes: 1169402.3.105_16.peg or 1169402.3.106_15.peg
   MetaNetX MNXR3134

29. 2-isopropylmalate hydratase, EC 4.2.1.33
   2-Isopropylmaleate + Water ⇌ 3-Carboxy-3-hydroxy-4-methylpentanoate  (cytosol)
   Genes: 1169402.3.105_16.peg or 1169402.3.106_15.peg
   MetaNetX MNXR3133

30. 2-Methylacetyl-CoA thiolase, EC 2.3.1.16
   2-methylacetoacetyl-CoA(4-) + Coenzyme A → Acetyl-CoA + Propanoyl-CoA  (cytosol)
   Genes: WP_000531919.1 or WKU_RS11575 or WKU_RS03700 or WKU_RS12150 or WP_000438702.1
   MetaNetX MNXR342

31. Methylmalonyl Coenzyme A Decarboxylase, EC 4.1.1.9
   proton + (S)-methylmalonyl-CoA(5-) → Carbon dioxide + Propanoyl-CoA  (cytosol)
   Genes: WP_000122074.1 or WKU_RS08590
   MetaNetX MNXR74464

32. (2R,3S)-2-methylmalyl-CoA hydro-lyase (2-methylfumaryl-CoA-forming)
   L-erythro-3-Methylmalyl-CoA ⇌ Water + proton + Mesaconyl-CoA  (cytosol)
   Genes: WKU_RS03695 or WKU_RS11580